Model Exported from COBRA Toolbox (emilpaulitz/PCM): SLIME pseudo reaction (part 2 of 2)
Organism: an organism or community that the file does not name
210 reactions.

113. SLIME reaction
   [GL0301] TG(16:1(7Z)/16:1(7Z)/16:1(7Z)) [plastoglobuli] → 3 FA 16:1(7Z) chain [chloroplast] + TG backbone [chloroplast]

114. SLIME reaction
   [GL0301] TG(16:0/16:0/16:3(7Z,10Z,13Z)) [plastoglobuli] → 2 FA 16:0 chain [chloroplast] + FA 16:3(7Z,10Z,13Z) chain [chloroplast] + TG backbone [chloroplast]

115. SLIME reaction
   [GL0301] TG(16:2(7Z,10Z)/16:2(7Z,10Z)/16:0) [plastoglobuli] → FA 16:0 chain [chloroplast] + 2 FA 16:2(7Z,10Z) chain [chloroplast] + TG backbone [chloroplast]

116. SLIME reaction
   [GL0301] TG(16:1(7Z)_16:1(7Z)_16:2(7Z,10Z)) [plastoglobuli] → 2 FA 16:1(7Z) chain [chloroplast] + FA 16:2(7Z,10Z) chain [chloroplast] + TG backbone [chloroplast]

117. SLIME reaction
   [GL0301] TG(16:1(7Z)/16:0/16:3(7Z,10Z,13Z)) [plastoglobuli] → FA 16:0 chain [chloroplast] + FA 16:1(7Z) chain [chloroplast] + FA 16:3(7Z,10Z,13Z) chain [chloroplast] + TG backbone [chloroplast]

118. SLIME reaction
   [GL0301] TG(16:2(7Z,10Z)/16:3(7Z,10Z,13Z)/16:0) [plastoglobuli] → FA 16:0 chain [chloroplast] + FA 16:2(7Z,10Z) chain [chloroplast] + FA 16:3(7Z,10Z,13Z) chain [chloroplast] + TG backbone [chloroplast]

119. SLIME reaction
   [GL0301] TG(16:1(7Z)_16:2(7Z,10Z)_16:2(7Z,10Z)) [plastoglobuli] → FA 16:1(7Z) chain [chloroplast] + 2 FA 16:2(7Z,10Z) chain [chloroplast] + TG backbone [chloroplast]

120. SLIME reaction
   [GL0301] TG(16:1(7Z)/16:1(7Z)/16:3(7Z,10Z,13Z)) [plastoglobuli] → 2 FA 16:1(7Z) chain [chloroplast] + FA 16:3(7Z,10Z,13Z) chain [chloroplast] + TG backbone [chloroplast]

121. SLIME reaction
   [GL0301] TG(16:1(7Z)_16:2(7Z,10Z)_16:3(7Z,10Z,13Z)) [plastoglobuli] → FA 16:1(7Z) chain [chloroplast] + FA 16:2(7Z,10Z) chain [chloroplast] + FA 16:3(7Z,10Z,13Z) chain [chloroplast] + TG backbone [chloroplast]

122. SLIME reaction
   [GL0301] TG(16:2(7Z,10Z)/16:2(7Z,10Z)/16:2(7Z,10Z)) [plastoglobuli] → 3 FA 16:2(7Z,10Z) chain [chloroplast] + TG backbone [chloroplast]

123. SLIME reaction
   [GL0301] TG(16:2(7Z,10Z)_16:2(7Z,10Z)_16:3(7Z,10Z,13Z)) [plastoglobuli] → 2 FA 16:2(7Z,10Z) chain [chloroplast] + FA 16:3(7Z,10Z,13Z) chain [chloroplast] + TG backbone [chloroplast]

124. SLIME reaction
   [GL0301] TG(16:2(7Z,10Z)/16:3(7Z,10Z,13Z)/16:3(7Z,10Z,13Z)) [plastoglobuli] → FA 16:2(7Z,10Z) chain [chloroplast] + 2 FA 16:3(7Z,10Z,13Z) chain [chloroplast] + TG backbone [chloroplast]

125. SLIME reaction
   [GL0301] TG(16:0/16:0/18:0) [plastoglobuli] → 2 FA 16:0 chain [chloroplast] + FA 18:0 chain [chloroplast] + TG backbone [chloroplast]

126. SLIME reaction
   [GL0301] TG(16:0_16:0_18:1(9Z)) [plastoglobuli] → 2 FA 16:0 chain [chloroplast] + FA 18:1(9Z) chain [chloroplast] + TG backbone [chloroplast]

127. SLIME reaction
   [GL0301] TG(16:1(7Z)/16:0/18:0) [plastoglobuli] → FA 16:0 chain [chloroplast] + FA 16:1(7Z) chain [chloroplast] + FA 18:0 chain [chloroplast] + TG backbone [chloroplast]

128. SLIME reaction
   [GL0301] TG(16:0_16:1(7Z)_18:1(9Z)) [plastoglobuli] → FA 16:0 chain [chloroplast] + FA 16:1(7Z) chain [chloroplast] + FA 18:1(9Z) chain [chloroplast] + TG backbone [chloroplast]

129. SLIME reaction
   [GL0301] TG(16:1(7Z)/16:1(7Z)/18:0) [plastoglobuli] → 2 FA 16:1(7Z) chain [chloroplast] + FA 18:0 chain [chloroplast] + TG backbone [chloroplast]

130. SLIME reaction
   [GL0301] TG(16:0/16:0/18:2(9Z,12Z)) [plastoglobuli] → 2 FA 16:0 chain [chloroplast] + FA 18:2(9Z,12Z) chain [chloroplast] + TG backbone [chloroplast]

131. SLIME reaction
   [GL0301] TG(16:0_16:0_18:3(9Z,12Z,15Z)) [plastoglobuli] → 2 FA 16:0 chain [chloroplast] + FA 18:3(9Z,12Z,15Z) chain [chloroplast] + TG backbone [chloroplast]

132. SLIME reaction
   [GL0301] TG(16:0_16:2(7Z,10Z)_18:1(9Z)) [plastoglobuli] → FA 16:0 chain [chloroplast] + FA 16:2(7Z,10Z) chain [chloroplast] + FA 18:1(9Z) chain [chloroplast] + TG backbone [chloroplast]

133. SLIME reaction
   [GL0301] TG(16:0_16:1(7Z)_18:2(9Z,12Z)) [plastoglobuli] → FA 16:0 chain [chloroplast] + FA 16:1(7Z) chain [chloroplast] + FA 18:2(9Z,12Z) chain [chloroplast] + TG backbone [chloroplast]

134. SLIME reaction
   [GL0301] TG(16:1(7Z)_16:1(7Z)_18:1(9Z)) [plastoglobuli] → 2 FA 16:1(7Z) chain [chloroplast] + FA 18:1(9Z) chain [chloroplast] + TG backbone [chloroplast]

135. SLIME reaction
   [GL0301] TG(16:1(7Z)/16:2(7Z,10Z)/18:0) [plastoglobuli] → FA 16:1(7Z) chain [chloroplast] + FA 16:2(7Z,10Z) chain [chloroplast] + FA 18:0 chain [chloroplast] + TG backbone [chloroplast]

136. SLIME reaction
   [GL0301] TG(18:2(9Z,12Z)/16:2(7Z,10Z)/16:0) [plastoglobuli] → FA 16:0 chain [chloroplast] + FA 16:2(7Z,10Z) chain [chloroplast] + FA 18:2(9Z,12Z) chain [chloroplast] + TG backbone [chloroplast]

137. SLIME reaction
   [GL0301] TG(16:0_16:1(7Z)_18:3(9Z,12Z,15Z)) [plastoglobuli] → FA 16:0 chain [chloroplast] + FA 16:1(7Z) chain [chloroplast] + FA 18:3(9Z,12Z,15Z) chain [chloroplast] + TG backbone [chloroplast]

138. SLIME reaction
   [GL0301] TG(16:1(7Z)_16:2(7Z,10Z)_18:1(9Z)) [plastoglobuli] → FA 16:1(7Z) chain [chloroplast] + FA 16:2(7Z,10Z) chain [chloroplast] + FA 18:1(9Z) chain [chloroplast] + TG backbone [chloroplast]

139. SLIME reaction
   [GL0301] TG(16:1(7Z)_16:1(7Z)_18:2(9Z,12Z)) [plastoglobuli] → 2 FA 16:1(7Z) chain [chloroplast] + FA 18:2(9Z,12Z) chain [chloroplast] + TG backbone [chloroplast]

140. SLIME reaction
   [GL0301] TG(18:1(9Z)/16:0/16:3(7Z,10Z,13Z)) [plastoglobuli] → FA 16:0 chain [chloroplast] + FA 16:3(7Z,10Z,13Z) chain [chloroplast] + FA 18:1(9Z) chain [chloroplast] + TG backbone [chloroplast]

141. SLIME reaction
   [GL0301] TG(16:2(7Z,10Z)/16:2(7Z,10Z)/18:0) [plastoglobuli] → 2 FA 16:2(7Z,10Z) chain [chloroplast] + FA 18:0 chain [chloroplast] + TG backbone [chloroplast]

142. SLIME reaction
   [GL0301] TG(18:2(9Z,12Z)/16:3(7Z,10Z,13Z)/16:0) [plastoglobuli] → FA 16:0 chain [chloroplast] + FA 16:3(7Z,10Z,13Z) chain [chloroplast] + FA 18:2(9Z,12Z) chain [chloroplast] + TG backbone [chloroplast]

143. SLIME reaction
   [GL0301] TG(16:0_16:2(7Z,10Z)_18:3(9Z,12Z,15Z)) [plastoglobuli] → FA 16:0 chain [chloroplast] + FA 16:2(7Z,10Z) chain [chloroplast] + FA 18:3(9Z,12Z,15Z) chain [chloroplast] + TG backbone [chloroplast]

144. SLIME reaction
   [GL0301] TG(16:1(7Z)_16:2(7Z,10Z)_18:2(9Z,12Z)) [plastoglobuli] → FA 16:1(7Z) chain [chloroplast] + FA 16:2(7Z,10Z) chain [chloroplast] + FA 18:2(9Z,12Z) chain [chloroplast] + TG backbone [chloroplast]

145. SLIME reaction
   [GL0301] TG(16:2(7Z,10Z)_16:2(7Z,10Z)_18:1(9Z)) [plastoglobuli] → 2 FA 16:2(7Z,10Z) chain [chloroplast] + FA 18:1(9Z) chain [chloroplast] + TG backbone [chloroplast]

146. SLIME reaction
   [GL0301] TG(18:1(9Z)/16:1(7Z)/16:3(7Z,10Z,13Z)) [plastoglobuli] → FA 16:1(7Z) chain [chloroplast] + FA 16:3(7Z,10Z,13Z) chain [chloroplast] + FA 18:1(9Z) chain [chloroplast] + TG backbone [chloroplast]

147. SLIME reaction
   [GL0301] TG(16:2(7Z,10Z)/16:3(7Z,10Z,13Z)/18:0) [plastoglobuli] → FA 16:2(7Z,10Z) chain [chloroplast] + FA 16:3(7Z,10Z,13Z) chain [chloroplast] + FA 18:0 chain [chloroplast] + TG backbone [chloroplast]

148. SLIME reaction
   [GL0301] TG(16:1(7Z)/16:1(7Z)/18:3(9Z,12Z,15Z)) [plastoglobuli] → 2 FA 16:1(7Z) chain [chloroplast] + FA 18:3(9Z,12Z,15Z) chain [chloroplast] + TG backbone [chloroplast]

149. SLIME reaction
   [GL0301] TG(16:0_16:3(7Z,10Z,13Z)_18:3(9Z,12Z,15Z)) [plastoglobuli] → FA 16:0 chain [chloroplast] + FA 16:3(7Z,10Z,13Z) chain [chloroplast] + FA 18:3(9Z,12Z,15Z) chain [chloroplast] + TG backbone [chloroplast]

150. SLIME reaction
   [GL0301] TG(16:1(7Z)_16:3(7Z,10Z,13Z)_18:2(9Z,12Z)) [plastoglobuli] → FA 16:1(7Z) chain [chloroplast] + FA 16:3(7Z,10Z,13Z) chain [chloroplast] + FA 18:2(9Z,12Z) chain [chloroplast] + TG backbone [chloroplast]

151. SLIME reaction
   [GL0301] TG(16:1(7Z)_16:2(7Z,10Z)_18:3(9Z,12Z,15Z)) [plastoglobuli] → FA 16:1(7Z) chain [chloroplast] + FA 16:2(7Z,10Z) chain [chloroplast] + FA 18:3(9Z,12Z,15Z) chain [chloroplast] + TG backbone [chloroplast]

152. SLIME reaction
   [GL0301] TG(16:2(7Z,10Z)_16:2(7Z,10Z)_18:2(9Z,12Z)) [plastoglobuli] → 2 FA 16:2(7Z,10Z) chain [chloroplast] + FA 18:2(9Z,12Z) chain [chloroplast] + TG backbone [chloroplast]

153. SLIME reaction
   [GL0301] TG(16:2(7Z,10Z)_16:3(7Z,10Z,13Z)_18:1(9Z)) [plastoglobuli] → FA 16:2(7Z,10Z) chain [chloroplast] + FA 16:3(7Z,10Z,13Z) chain [chloroplast] + FA 18:1(9Z) chain [chloroplast] + TG backbone [chloroplast]

154. SLIME reaction
   [GL0301] TG(18:3(9Z,12Z,15Z)/16:3(7Z,10Z,13Z)/16:1(7Z)) [plastoglobuli] → FA 16:1(7Z) chain [chloroplast] + FA 16:3(7Z,10Z,13Z) chain [chloroplast] + FA 18:3(9Z,12Z,15Z) chain [chloroplast] + TG backbone [chloroplast]

155. SLIME reaction
   [GL0301] TG(16:2(7Z,10Z)_16:3(7Z,10Z,13Z)_18:2(9Z,12Z)) [plastoglobuli] → FA 16:2(7Z,10Z) chain [chloroplast] + FA 16:3(7Z,10Z,13Z) chain [chloroplast] + FA 18:2(9Z,12Z) chain [chloroplast] + TG backbone [chloroplast]

156. SLIME reaction
   [GL0301] TG(16:2(7Z,10Z)_16:2(7Z,10Z)_18:3(9Z,12Z,15Z)) [plastoglobuli] → 2 FA 16:2(7Z,10Z) chain [chloroplast] + FA 18:3(9Z,12Z,15Z) chain [chloroplast] + TG backbone [chloroplast]

157. SLIME reaction
   [GL0301] TG(16:2(7Z,10Z)_16:3(7Z,10Z,13Z)_18:3(9Z,12Z,15Z)) [plastoglobuli] → FA 16:2(7Z,10Z) chain [chloroplast] + FA 16:3(7Z,10Z,13Z) chain [chloroplast] + FA 18:3(9Z,12Z,15Z) chain [chloroplast] + TG backbone [chloroplast]

158. SLIME reaction
   [GL0301] TG(18:2(9Z,12Z)/16:3(7Z,10Z,13Z)/16:3(7Z,10Z,13Z)) [plastoglobuli] → 2 FA 16:3(7Z,10Z,13Z) chain [chloroplast] + FA 18:2(9Z,12Z) chain [chloroplast] + TG backbone [chloroplast]

159. SLIME reaction
   [GL0301] TG(18:3(9Z,12Z,15Z)/16:3(7Z,10Z,13Z)/16:3(7Z,10Z,13Z)) [plastoglobuli] → 2 FA 16:3(7Z,10Z,13Z) chain [chloroplast] + FA 18:3(9Z,12Z,15Z) chain [chloroplast] + TG backbone [chloroplast]

160. SLIME reaction
   [GL0301] TG(18:1(9Z)/16:0/18:0) [plastoglobuli] → FA 16:0 chain [chloroplast] + FA 18:0 chain [chloroplast] + FA 18:1(9Z) chain [chloroplast] + TG backbone [chloroplast]

161. SLIME reaction
   [GL0301] TG(18:1(9Z)/16:1(7Z)/18:0) [plastoglobuli] → FA 16:1(7Z) chain [chloroplast] + FA 18:0 chain [chloroplast] + FA 18:1(9Z) chain [chloroplast] + TG backbone [chloroplast]

162. SLIME reaction
   [GL0301] TG(18:1(9Z)/16:0/18:1(9Z)) [plastoglobuli] → FA 16:0 chain [chloroplast] + 2 FA 18:1(9Z) chain [chloroplast] + TG backbone [chloroplast]

163. SLIME reaction
   [GL0301] TG(16:0_18:1(9Z)_18:2(9Z,12Z)) [plastoglobuli] → FA 16:0 chain [chloroplast] + FA 18:1(9Z) chain [chloroplast] + FA 18:2(9Z,12Z) chain [chloroplast] + TG backbone [chloroplast]

164. SLIME reaction
   [GL0301] TG(16:0/18:3(9Z,12Z,15Z)/18:0) [plastoglobuli] → FA 16:0 chain [chloroplast] + FA 18:0 chain [chloroplast] + FA 18:3(9Z,12Z,15Z) chain [chloroplast] + TG backbone [chloroplast]

165. SLIME reaction
   [GL0301] TG(18:1(9Z)/16:2(7Z,10Z)/18:0) [plastoglobuli] → FA 16:2(7Z,10Z) chain [chloroplast] + FA 18:0 chain [chloroplast] + FA 18:1(9Z) chain [chloroplast] + TG backbone [chloroplast]

166. SLIME reaction
   [GL0301] TG(18:2(9Z,12Z)/16:1(7Z)/18:0) [plastoglobuli] → FA 16:1(7Z) chain [chloroplast] + FA 18:0 chain [chloroplast] + FA 18:2(9Z,12Z) chain [chloroplast] + TG backbone [chloroplast]

167. SLIME reaction
   [GL0301] TG(18:1(9Z)/16:1(7Z)/18:1(9Z)) [plastoglobuli] → FA 16:1(7Z) chain [chloroplast] + 2 FA 18:1(9Z) chain [chloroplast] + TG backbone [chloroplast]

168. SLIME reaction
   [GL0301] TG(18:2(9Z,12Z)/18:2(9Z,12Z)/16:0) [plastoglobuli] → FA 16:0 chain [chloroplast] + 2 FA 18:2(9Z,12Z) chain [chloroplast] + TG backbone [chloroplast]

169. SLIME reaction
   [GL0301] TG(16:1(7Z)_18:1(9Z)_18:2(9Z,12Z)) [plastoglobuli] → FA 16:1(7Z) chain [chloroplast] + FA 18:1(9Z) chain [chloroplast] + FA 18:2(9Z,12Z) chain [chloroplast] + TG backbone [chloroplast]

170. SLIME reaction
   [GL0301] TG(18:2(9Z,12Z)/16:2(7Z,10Z)/18:0) [plastoglobuli] → FA 16:2(7Z,10Z) chain [chloroplast] + FA 18:0 chain [chloroplast] + FA 18:2(9Z,12Z) chain [chloroplast] + TG backbone [chloroplast]

171. SLIME reaction
   [GL0301] TG(16:0_18:1(9Z)_18:3(9Z,12Z,15Z)) [plastoglobuli] → FA 16:0 chain [chloroplast] + FA 18:1(9Z) chain [chloroplast] + FA 18:3(9Z,12Z,15Z) chain [chloroplast] + TG backbone [chloroplast]

172. SLIME reaction
   [GL0301] TG(18:1(9Z)/16:2(7Z,10Z)/18:1(9Z)) [plastoglobuli] → FA 16:2(7Z,10Z) chain [chloroplast] + 2 FA 18:1(9Z) chain [chloroplast] + TG backbone [chloroplast]

173. SLIME reaction
   [GL0301] TG(16:0_18:2(9Z,12Z)_18:3(9Z,12Z,15Z)) [plastoglobuli] → FA 16:0 chain [chloroplast] + FA 18:2(9Z,12Z) chain [chloroplast] + FA 18:3(9Z,12Z,15Z) chain [chloroplast] + TG backbone [chloroplast]

174. SLIME reaction
   [GL0301] TG(16:1(7Z)_18:2(9Z,12Z)_18:2(9Z,12Z)) [plastoglobuli] → FA 16:1(7Z) chain [chloroplast] + 2 FA 18:2(9Z,12Z) chain [chloroplast] + TG backbone [chloroplast]

175. SLIME reaction
   [GL0301] TG(16:2(7Z,10Z)_18:1(9Z)_18:2(9Z,12Z)) [plastoglobuli] → FA 16:2(7Z,10Z) chain [chloroplast] + FA 18:1(9Z) chain [chloroplast] + FA 18:2(9Z,12Z) chain [chloroplast] + TG backbone [chloroplast]

176. SLIME reaction
   [GL0301] TG(18:2(9Z,12Z)/16:3(7Z,10Z,13Z)/18:0) [plastoglobuli] → FA 16:3(7Z,10Z,13Z) chain [chloroplast] + FA 18:0 chain [chloroplast] + FA 18:2(9Z,12Z) chain [chloroplast] + TG backbone [chloroplast]

177. SLIME reaction
   [GL0301] TG(18:3(9Z,12Z,15Z)/16:2(7Z,10Z)/18:0) [plastoglobuli] → FA 16:2(7Z,10Z) chain [chloroplast] + FA 18:0 chain [chloroplast] + FA 18:3(9Z,12Z,15Z) chain [chloroplast] + TG backbone [chloroplast]

178. SLIME reaction
   [GL0301] TG(18:1(9Z)/16:1(7Z)/18:3(9Z,12Z,15Z)) [plastoglobuli] → FA 16:1(7Z) chain [chloroplast] + FA 18:1(9Z) chain [chloroplast] + FA 18:3(9Z,12Z,15Z) chain [chloroplast] + TG backbone [chloroplast]

179. SLIME reaction
   [GL0301] TG(16:0_18:3(9Z,12Z,15Z)_18:3(9Z,12Z,15Z)) [plastoglobuli] → FA 16:0 chain [chloroplast] + 2 FA 18:3(9Z,12Z,15Z) chain [chloroplast] + TG backbone [chloroplast]

180. SLIME reaction
   [GL0301] TG(16:1(7Z)_18:2(9Z,12Z)_18:3(9Z,12Z,15Z)) [plastoglobuli] → FA 16:1(7Z) chain [chloroplast] + FA 18:2(9Z,12Z) chain [chloroplast] + FA 18:3(9Z,12Z,15Z) chain [chloroplast] + TG backbone [chloroplast]

181. SLIME reaction
   [GL0301] TG(16:2(7Z,10Z)_18:2(9Z,12Z)_18:2(9Z,12Z)) [plastoglobuli] → FA 16:2(7Z,10Z) chain [chloroplast] + 2 FA 18:2(9Z,12Z) chain [chloroplast] + TG backbone [chloroplast]

182. SLIME reaction
   [GL0301] TG(16:3(7Z,10Z,13Z)_18:1(9Z)_18:2(9Z,12Z)) [plastoglobuli] → FA 16:3(7Z,10Z,13Z) chain [chloroplast] + FA 18:1(9Z) chain [chloroplast] + FA 18:2(9Z,12Z) chain [chloroplast] + TG backbone [chloroplast]

183. SLIME reaction
   [GL0301] TG(18:3(9Z,12Z,15Z)/16:3(7Z,10Z,13Z)/18:0) [plastoglobuli] → FA 16:3(7Z,10Z,13Z) chain [chloroplast] + FA 18:0 chain [chloroplast] + FA 18:3(9Z,12Z,15Z) chain [chloroplast] + TG backbone [chloroplast]

184. SLIME reaction
   [GL0301] TG(16:2(7Z,10Z)_18:1(9Z)_18:3(9Z,12Z,15Z)) [plastoglobuli] → FA 16:2(7Z,10Z) chain [chloroplast] + FA 18:1(9Z) chain [chloroplast] + FA 18:3(9Z,12Z,15Z) chain [chloroplast] + TG backbone [chloroplast]

185. SLIME reaction
   [GL0301] TG(18:3(9Z,12Z,15Z)/18:3(9Z,12Z,15Z)/16:1(7Z)) [plastoglobuli] → FA 16:1(7Z) chain [chloroplast] + 2 FA 18:3(9Z,12Z,15Z) chain [chloroplast] + TG backbone [chloroplast]

186. SLIME reaction
   [GL0301] TG(16:2(7Z,10Z)_18:2(9Z,12Z)_18:3(9Z,12Z,15Z)) [plastoglobuli] → FA 16:2(7Z,10Z) chain [chloroplast] + FA 18:2(9Z,12Z) chain [chloroplast] + FA 18:3(9Z,12Z,15Z) chain [chloroplast] + TG backbone [chloroplast]

187. SLIME reaction
   [GL0301] TG(16:3(7Z,10Z,13Z)_18:2(9Z,12Z)_18:2(9Z,12Z)) [plastoglobuli] → FA 16:3(7Z,10Z,13Z) chain [chloroplast] + 2 FA 18:2(9Z,12Z) chain [chloroplast] + TG backbone [chloroplast]

188. SLIME reaction
   [GL0301] TG(18:3(9Z,12Z,15Z)/16:3(7Z,10Z,13Z)/18:1(9Z)) [plastoglobuli] → FA 16:3(7Z,10Z,13Z) chain [chloroplast] + FA 18:1(9Z) chain [chloroplast] + FA 18:3(9Z,12Z,15Z) chain [chloroplast] + TG backbone [chloroplast]

189. SLIME reaction
   [GL0301] TG(16:2(7Z,10Z)_18:3(9Z,12Z,15Z)_18:3(9Z,12Z,15Z)) [plastoglobuli] → FA 16:2(7Z,10Z) chain [chloroplast] + 2 FA 18:3(9Z,12Z,15Z) chain [chloroplast] + TG backbone [chloroplast]

190. SLIME reaction
   [GL0301] TG(16:3(7Z,10Z,13Z)_18:2(9Z,12Z)_18:3(9Z,12Z,15Z)) [plastoglobuli] → FA 16:3(7Z,10Z,13Z) chain [chloroplast] + FA 18:2(9Z,12Z) chain [chloroplast] + FA 18:3(9Z,12Z,15Z) chain [chloroplast] + TG backbone [chloroplast]

191. SLIME reaction
   [GL0301] TG(16:3(7Z,10Z,13Z)_18:3(9Z,12Z,15Z)_18:3(9Z,12Z,15Z)) [plastoglobuli] → FA 16:3(7Z,10Z,13Z) chain [chloroplast] + 2 FA 18:3(9Z,12Z,15Z) chain [chloroplast] + TG backbone [chloroplast]

192. SLIME reaction
   [GL0301] TG(18:1(9Z)/18:2(9Z,12Z)/18:0) [plastoglobuli] → FA 18:0 chain [chloroplast] + FA 18:1(9Z) chain [chloroplast] + FA 18:2(9Z,12Z) chain [chloroplast] + TG backbone [chloroplast]

193. SLIME reaction
   [GL0301] TG(18:2(9Z,12Z)/18:2(9Z,12Z)/18:0) [plastoglobuli] → FA 18:0 chain [chloroplast] + 2 FA 18:2(9Z,12Z) chain [chloroplast] + TG backbone [chloroplast]

194. SLIME reaction
   [GL0301] TG(18:1(9Z)/18:2(9Z,12Z)/18:1(9Z)) [plastoglobuli] → 2 FA 18:1(9Z) chain [chloroplast] + FA 18:2(9Z,12Z) chain [chloroplast] + TG backbone [chloroplast]

195. SLIME reaction
   [GL0301] TG(18:2(9Z,12Z)/18:3(9Z,12Z,15Z)/18:0) [plastoglobuli] → FA 18:0 chain [chloroplast] + FA 18:2(9Z,12Z) chain [chloroplast] + FA 18:3(9Z,12Z,15Z) chain [chloroplast] + TG backbone [chloroplast]

196. SLIME reaction
   [GL0301] TG(18:1(9Z)_18:2(9Z,12Z)_18:2(9Z,12Z)) [plastoglobuli] → FA 18:1(9Z) chain [chloroplast] + 2 FA 18:2(9Z,12Z) chain [chloroplast] + TG backbone [chloroplast]

197. SLIME reaction
   [GL0301] TG(18:3(9Z,12Z,15Z)/18:3(9Z,12Z,15Z)/18:0) [plastoglobuli] → FA 18:0 chain [chloroplast] + 2 FA 18:3(9Z,12Z,15Z) chain [chloroplast] + TG backbone [chloroplast]

198. SLIME reaction
   [GL0301] TG(18:1(9Z)_18:2(9Z,12Z)_18:3(9Z,12Z,15Z)) [plastoglobuli] → FA 18:1(9Z) chain [chloroplast] + FA 18:2(9Z,12Z) chain [chloroplast] + FA 18:3(9Z,12Z,15Z) chain [chloroplast] + TG backbone [chloroplast]

199. SLIME reaction
   [GL0301] TG(18:2(9Z,12Z)/18:2(9Z,12Z)/18:2(9Z,12Z)) [plastoglobuli] → 3 FA 18:2(9Z,12Z) chain [chloroplast] + TG backbone [chloroplast]

200. SLIME reaction
   [GL0301] TG(18:3(9Z,12Z,15Z)/18:3(9Z,12Z,15Z)/18:1(9Z)) [plastoglobuli] → FA 18:1(9Z) chain [chloroplast] + 2 FA 18:3(9Z,12Z,15Z) chain [chloroplast] + TG backbone [chloroplast]

201. SLIME reaction
   [GL0301] TG(18:2(9Z,12Z)_18:2(9Z,12Z)_18:3(9Z,12Z,15Z)) [plastoglobuli] → 2 FA 18:2(9Z,12Z) chain [chloroplast] + FA 18:3(9Z,12Z,15Z) chain [chloroplast] + TG backbone [chloroplast]

202. SLIME reaction
   [GL0301] TG(18:2(9Z,12Z)_18:3(9Z,12Z,15Z)_18:3(9Z,12Z,15Z)) [plastoglobuli] → FA 18:2(9Z,12Z) chain [chloroplast] + 2 FA 18:3(9Z,12Z,15Z) chain [chloroplast] + TG backbone [chloroplast]

203. SLIME reaction
   [GL0301] TG(18:3(9Z,12Z,15Z)/18:3(9Z,12Z,15Z)/18:3(9Z,12Z,15Z)) [plastoglobuli] → 3 FA 18:3(9Z,12Z,15Z) chain [chloroplast] + TG backbone [chloroplast]

204. SLIME reaction
   [FA0101] FA 16:1(7Z) [chloroplastMembrane] → FA 16:1(7Z) chain [chloroplast] + fatty acid backbone [chloroplast]

205. SLIME reaction
   [FA0101] FA 16:2(7Z,10Z) [chloroplastMembrane] → FA 16:2(7Z,10Z) chain [chloroplast] + fatty acid backbone [chloroplast]

206. SLIME reaction
   [FA0101] FA 16:3(7Z,10Z,13Z) [chloroplastMembrane] → FA 16:3(7Z,10Z,13Z) chain [chloroplast] + fatty acid backbone [chloroplast]

207. SLIME reaction
   [FA0101] FA 18:2(9Z,12Z) [chloroplastMembrane] → FA 18:2(9Z,12Z) chain [chloroplast] + fatty acid backbone [chloroplast]

208. SLIME reaction
   [FA0101] FA 18:3(9Z,12Z,15Z) [chloroplastMembrane] → FA 18:3(9Z,12Z,15Z) chain [chloroplast] + fatty acid backbone [chloroplast]

209. SLIME reaction
   [PR010401] Chlorophyll_a → Chlorophyll backbone + Chlorophyll-a chain + Phytyl chain  (chloroplast)

210. SLIME reaction
   [PR010401] Chlorophyll_b → Chlorophyll backbone + Chlorophyll-b chain + Phytyl chain  (chloroplast)